Glycerophospholipid metabolism in Escherichia coli EC1848 (part 1 of 2)
Subsystem of AGORA2 Escherichia coli EC1848, a genome-scale metabolic model of Escherichia coli EC1848, version 2.01. It holds 205 reactions and 76 genes.

- 2-Acyl-1-(1-Alkenyl)-Sn-Glycero-3-Phosphate + H2O <=> 1-Alkenyl-2-acylglycerol + 2 H+ + phosphate in the cytosol. 2-Acyl-1-(1-alkenyl)-sn-glycero-3-phosphate hydrolase, encoded by WP_001302045.1.
- 1-Alkenyl-2-acylglycerol + CDPcholine <=> Choline plasmalogen + CMP + H+ in the cytosol. CDPcholine:1-alkenyl-2-acylglycerol cholinephosphotransferase, encoded by WP_001295633.1.
- 1-alkyl-sn-glycerol 3-phosphate(1-) + Acetyl-CoA + H+ <=> 2-Acetyl-1-alkyl-sn-glycero-3-phosphate + CoA in the cytosol. Acetyl-CoA:1-alkyl-sn-glycero-3-phosphate 2-O-acetyltransferase, encoded by BC05_RS13515 or WP_000989419.1.
- 14-methyl-hexa-decanoyl-ACP + CoA <=> acyl carrier protein + fa12coa,Anteiso-C17:0 CoA Anteisoheptadecanoyl-CoA in the cytosol. 14-methyl-hexa-decanoyl-ACP[acyl-carrier-protein] transferase (EC 2.3.1.180), encoded by BC05_RS17515 or BC05_RS18240 or BC05_RS29730.
- 2-methylbutanoyl-CoA(4-) + acyl carrier protein <=> 2-methylbutanoyl-ACP,2-methylbutyryl-ACP + CoA in the cytosol. 2-methylbutanoyl-CoA[acyl-carrier-protein] transferase (EC 2.3.1.180), encoded by BC05_RS29730 or BC05_RS18240 or BC05_RS17515.
- 12-methyl-tetra-decanoyl-ACP + CoA <=> acyl carrier protein + fa4coa,Anteiso-C15:0 CoA Anteisopentadecanoyl-CoA in the cytosol. 12-methyl-tetra-decanoyl-ACP[acyl-carrier-protein] transferase (EC 2.3.1.180), encoded by BC05_RS17515 or BC05_RS18240 or BC05_RS29730.
- acyl carrier protein + isobutyryl-CoA(4-) <=> 2-methylpropionyl-ACP,isobutyryl-ACP + CoA in the cytosol. 2-methylpropionyl-CoA[acyl-carrier-protein] transferase (EC 2.3.1.180), encoded by BC05_RS29730 or BC05_RS18240 or BC05_RS17515.
- 14-methyl-pentadecanoyl-ACP + CoA <=> acyl carrier protein + fa6coa,Iso-C16:0 CoA Isohexadecanoyl-CoA in the cytosol. 14-methyl-pentadecanoyl-ACP[acyl-carrier-protein] transferase (EC 2.3.1.180), encoded by BC05_RS18240 or BC05_RS29730 or BC05_RS17515.
- 15-methyl-hexa-decanoyl-ACP + CoA <=> acyl carrier protein + fa11coa, Iso-C17:0 CoA Isoheptadecanoyl-CoA in the cytosol. 15-methyl-hexa-decanoyl-ACP[acyl-carrier-protein] transferase (EC 2.3.1.180), encoded by BC05_RS17515 or BC05_RS29730 or BC05_RS18240.
- 13-methyl-tetra-decanoyl-ACP + CoA <=> acyl carrier protein + fa3coa,Iso-C15:0 CoA Isopentadecanoyl-CoA in the cytosol. 13-methyl-tetra-decanoyl-ACP[acyl-carrier-protein] transferase (EC 2.3.1.180), encoded by BC05_RS17515 or BC05_RS18240 or BC05_RS29730.
- 12-methyl-tridecanoyl-ACP + CoA <=> acyl carrier protein + fa1coa,Iso-C14:0 CoA Isotetradecanoyl-CoA in the cytosol. 12-methyl-tridecanoyl-ACP[acyl-carrier-protein] transferase (EC 2.3.1.180), encoded by BC05_RS17515 or BC05_RS29730 or BC05_RS18240.
- acyl carrier protein + Isovaleryl-CoA <=> 3-methylbutanoyl-ACP,isovaleryl-ACP + CoA in the cytosol. 3-methylbutanoyl-CoA[acyl-carrier-protein] transferase (EC 2.3.1.180), encoded by BC05_RS17515 or BC05_RS18240 or BC05_RS29730.
- CoA + Palmitoyl-ACP (n-C16:0ACP) <=> acyl carrier protein + Palmitoyl-CoA (n-C16:0CoA) in the cytosol. hexadecanoyl-ACP[acyl-carrier-protein] transferase (EC 2.3.1.180), encoded by BC05_RS29730 or BC05_RS18240 or BC05_RS17515.
- CoA + Octadecanoyl-ACP (n-C18:0ACP) <=> acyl carrier protein + Stearoyl-CoA (n-C18:0CoA) in the cytosol. stearyl-ACP[acyl-carrier-protein] transferase (EC 2.3.1.180), encoded by BC05_RS18240 or BC05_RS29730 or BC05_RS17515.
- CoA + Myristoyl-ACP (n-C14:0ACP) <=> acyl carrier protein + Tetradecanoyl-CoA (n-C14:0CoA) in the cytosol. tetradecanoyl-ACP[acyl-carrier-protein] transferase (EC 2.3.1.180), encoded by BC05_RS29730 or BC05_RS18240 or BC05_RS17515.
- 1-tetradecanoyl-sn-glycerol 3-phosphate + Tetradecanoyl-CoA (n-C14:0CoA) => CoA + 1,2-ditetradecanoyl-sn-glycerol 3-phosphate in the cytosol. myristoyl-1-acylglycerol-3-phosphate O-acyltransferase (EC 2.3.1.51), encoded by BC05_RS06265 or WP_000965712.1.
- CTP + H+ + 1,2-ditetradecanoyl-sn-glycerol 3-phosphate => CDP-1,2-ditetradecanoylglycerol + Diphosphate in the cytosol. CDP-diacylglycerol synthetase (n-C14:0) (EC 2.7.7.41), encoded by BC05_RS15355 or WP_000890958.1 or WP_000922446.1 or BC05_RS23155.
- CDP-1,2-ditetradecanoylglycerol + H2O => CMP + 2 H+ + 1,2-ditetradecanoyl-sn-glycerol 3-phosphate in the cytosol. CDP-Diacylglycerol pyrophostatase (n-C14:0) (EC 3.6.1.26), encoded by BC05_RS01740 or WP_000708998.1.
- CDP-1,2-ditetradecanoylglycerol + Glycerol 3-phosphate => CMP + H+ + Phosphatidylglycerophosphate (ditetradecanoyl, n-C14:0) in the cytosol. Phosphatidylglycerol synthase (n-C14:0) (EC 2.7.8.5), encoded by BC05_RS15360 or WP_001160187.1 or BC05_RS12475.
- H2O + Phosphatidylglycerophosphate (ditetradecanoyl, n-C14:0) => Phosphatidylglycerol (ditetradecanoyl, n-C14:0) + phosphate in the cytosol. phosphatidylglycerol phosphate phosphatase (n-C14:0) (EC 3.1.3.27), encoded by (BC05_RS21795 or WP_000154043.1) or (WP_001256538.1 or BC05_RS15790).
- 2 Phosphatidylglycerol (ditetradecanoyl, n-C14:0) <=> cardiolipin (tetratetradecanoyl, n-C14:0) + Glycerol in the cytosol. myristoyl-cardiolipin synthase (EC 2.7.8.-), encoded by BC05_RS16285 or BC05_RS19830.
- 2 Phosphatidylglycerol (dihexadecanoyl, n-C16:0) <=> cardiolipin (tetrahexadecanoyl, n-C16:0) + Glycerol in the cytosol. palmitoyl-cardiolipin synthase (EC 2.7.8.-), encoded by BC05_RS19830 or BC05_RS16285.
- 2 Phosphatidylglycerol (dioctadecanoyl, n-C18:0) <=> cardiolipin (tetraoctadecanoyl, n-C18:0) + Glycerol in the cytosol. stearoyl-cardiolipin synthase (EC 2.7.8.-), encoded by BC05_RS19830 or BC05_RS16285.
- 2 Phosphatidylglycerol (12-methyl-tetradecanoyl, anteiso-C15) <=> cardiolipin (12-methyl-tetradecanoyl, anteiso-C15) + Glycerol in the cytosol. anteisopentadecanoyl-cardiolipin synthase (EC 2.7.8.-), encoded by BC05_RS19830 or BC05_RS16285.
- 2 Phosphatidylglycerol (14-methyl-hexadecanoyl, anteiso-C17) <=> cardiolipin (14-methyl-hexadecanoyl, anteiso-C17) + Glycerol in the cytosol. anteisoheptadecanoyl-cardiolipin synthase (EC 2.7.8.-), encoded by BC05_RS16285 or BC05_RS19830.
- 2 Phosphatidylglycerol (12-methyltridecanoyl, iso-C14) <=> cardiolipin (12-methyl-tridecanoyl, iso-C14) + Glycerol in the cytosol. isotetradecanoyl-cardiolipin synthase (EC 2.7.8.-), encoded by BC05_RS19830 or BC05_RS16285.
- 2 Phosphatidylglycerol (13-methyltetradecanoyl, iso-C15) <=> cardiolipin (13-methyl-tetradecanoyl, iso-C15) + Glycerol in the cytosol. isopentadecanoyl-cardiolipin synthase (EC 2.7.8.-), encoded by BC05_RS16285 or BC05_RS19830.
- 2 Phosphatidylglycerol (14-methylpentadecanoyl, iso-C16) <=> cardiolipin (14-methyl-pentadecanoyl, iso-C16) + Glycerol in the cytosol. isohexadecanoyl-cardiolipin synthase (EC 2.7.8.-), encoded by BC05_RS19830 or BC05_RS16285.
- 2 Phosphatidylglycerol (15-methyl-hexadecanoyl, iso-C17) <=> cardiolipin (15-methyl-hexadecanoyl, iso-C17) + Glycerol in the cytosol. isoheptadecanoyl-cardiolipin synthase (EC 2.7.8.-), encoded by BC05_RS19830 or BC05_RS16285.
- Glycerol + NAD+ => glycerone + H+ + NADH in the cytosol. Glycerol dehydrogenase (EC 1.1.1.6), encoded by (WP_000374012.1 or BC05_RS20980 or BC05_RS01570) or (BC05_RS20980 or BC05_RS01570 or WP_000374012.1).
- ATP + Glycerol => ADP + Glycerol 3-phosphate + H+ in the cytosol. Glycerol Kinase (EC 2.7.1.30), encoded by BC05_RS01700 or WP_000136788.1.
- Dodecanoyl-ACP (n-C12:0ACP) + Glycerol 3-phosphate => 1-acyl-sn-glycerol 3-phosphate(2-) + acyl carrier protein in the cytosol. glycerol-3-phosphate acyltransferase (C12:0) (EC 2.3.1.15), encoded by (WP_001272796.1 or BC05_RS01100) or (BC05_RS06085 and BC05_RS17525).
- 1-acyl-sn-glycerol 3-phosphate(2-) + Dodecanoyl-ACP (n-C12:0ACP) => acyl carrier protein + 1,2-didodecanoyl-sn-glycerol 3-phosphate in the cytosol. 1-tetradecanoyl-sn-glycerol 3-phosphate O-acyltransferase (n-C12:0) (EC 2.3.1.51), encoded by BC05_RS06265 or WP_000965712.1.
- CTP + H+ + 1,2-didodecanoyl-sn-glycerol 3-phosphate => CDP-1,2-didodecanoylglycerol + Diphosphate in the cytosol. CDP-diacylglycerol synthetase (n-C12:0) (EC 2.7.7.41), encoded by WP_000890958.1 or BC05_RS15355 or WP_000922446.1 or BC05_RS23155.
- CDP-1,2-didodecanoylglycerol + H2O => CMP + 2 H+ + 1,2-didodecanoyl-sn-glycerol 3-phosphate in the cytosol. CDP-Diacylglycerol pyrophostatase (n-C12:0) (EC 3.6.1.26), encoded by BC05_RS01740 or WP_000708998.1.
- CDP-1,2-didodecanoylglycerol + Glycerol 3-phosphate => CMP + H+ + Phosphatidylglycerophosphate (didodecanoyl, n-C12:0) in the cytosol. Phosphatidylglycerol synthase (n-C12:0) (EC 2.7.8.5), encoded by BC05_RS12475 or WP_001160187.1 or BC05_RS15360.
- H2O + Phosphatidylglycerophosphate (didodecanoyl, n-C12:0) => Phosphatidylglycerol (didodecanoyl, n-C12:0) + phosphate in the cytosol. phosphatidylglycerol phosphate phosphatase (n-C14:0) (EC 3.1.3.27), encoded by (WP_000154043.1 or BC05_RS21795) or (BC05_RS15790 or WP_001256538.1).
- CDP-1,2-didodecanoylglycerol + L-serine => CMP + H+ + phosphatidylserine (didodecanoyl, n-C12:0) in the cytosol. Phosphatidylserine syntase (n-C12:0) (EC 2.7.8.8), encoded by BC05_RS08305.
- H+ + phosphatidylserine (didodecanoyl, n-C12:0) => CO2 + phosphatidylethanolamine (didodecanoyl, n-C12:0) in the cytosol. Phosphatidylserine decarboxylase (n-C12:0) (EC 4.1.1.65), encoded by BC05_RS00435.
- 1-acyl-sn-glycerol 3-phosphate(2-) + H2O => laurate + Glycerol 3-phosphate + H+ in the cytosol. Lysophospholipase L1 (2-acylglycerophosphotidate, n-C12:0) (EC 3.1.1.5), encoded by WP_000487652.1 or BC05_RS02180.
- Glycerol 3-phosphate + Myristoyl-ACP (n-C14:0ACP) => 1-tetradecanoyl-sn-glycerol 3-phosphate + acyl carrier protein in the cytosol. glycerol-3-phosphate acyltransferase (C14:0) (EC 2.3.1.15), encoded by (WP_001272796.1 or BC05_RS01100) or (BC05_RS06085 and BC05_RS17525).
- 1-tetradecanoyl-sn-glycerol 3-phosphate + Myristoyl-ACP (n-C14:0ACP) => acyl carrier protein + 1,2-ditetradecanoyl-sn-glycerol 3-phosphate in the cytosol. 1-tetradecanoyl-sn-glycerol 3-phosphate O-acyltransferase (n-C14:0) (EC 2.3.1.51), encoded by WP_000965712.1 or BC05_RS06265.
- 1-tetradecanoyl-sn-glycerol 3-phosphate + H2O => Glycerol 3-phosphate + H+ + tetradecanoate (n-C14:0) in the cytosol. Lysophospholipase L1 (2-acylglycerophosphotidate, n-C14:0) (EC 3.1.1.5), encoded by BC05_RS02180 or WP_000487652.1.
- Glycerol 3-phosphate + cis-tetradec-7-enoyl-[acyl-carrier protein] (n-C14:1) => 1-tetradec-7-enoyl-sn-glycerol 3-phosphate + acyl carrier protein in the cytosol. glycerol-3-phosphate acyltransferase (C14:1) (EC 2.3.1.15), encoded by (WP_001272796.1 or BC05_RS01100) or (BC05_RS06085 and BC05_RS17525).
- 1-tetradec-7-enoyl-sn-glycerol 3-phosphate + cis-tetradec-7-enoyl-[acyl-carrier protein] (n-C14:1) => acyl carrier protein + 1,2-ditetradec-7-enoyl-sn-glycerol 3-phosphate in the cytosol. 1-tetradec-7-enoyl-sn-glycerol 3-phosphate O-acyltransferase (n-C14:1) (EC 2.3.1.51), encoded by BC05_RS06265 or WP_000965712.1.
- CTP + H+ + 1,2-ditetradec-7-enoyl-sn-glycerol 3-phosphate => CDP-1,2-ditetradec-7-enoylglycerol + Diphosphate in the cytosol. CDP-diacylglycerol synthetase (n-C14:1) (EC 2.7.7.41), encoded by BC05_RS15355 or WP_000890958.1 or WP_000922446.1 or BC05_RS23155.
- CDP-1,2-ditetradec-7-enoylglycerol + H2O => CMP + 2 H+ + 1,2-ditetradec-7-enoyl-sn-glycerol 3-phosphate in the cytosol. CDP-Diacylglycerol pyrophostatase (n-C14:1) (EC 3.6.1.26), encoded by BC05_RS01740 or WP_000708998.1.
- CDP-1,2-ditetradec-7-enoylglycerol + Glycerol 3-phosphate => CMP + H+ + Phosphatidylglycerophosphate (ditetradec-7-enoyl, n-C14:1) in the cytosol. Phosphatidylglycerol synthase (n-C14:1) (EC 2.7.8.5), encoded by BC05_RS12475 or WP_001160187.1 or BC05_RS15360.
- H2O + Phosphatidylglycerophosphate (ditetradec-7-enoyl, n-C14:1) => Phosphatidylglycerol (ditetradec-7-enoyl, n-C14:1) + phosphate in the cytosol. phosphatidylglycerol phosphate phosphatase (n-C14:1) (EC 3.1.3.27), encoded by (WP_000154043.1 or BC05_RS21795) or (WP_001256538.1 or BC05_RS15790).
- CDP-1,2-ditetradec-7-enoylglycerol + L-serine => CMP + H+ + phosphatidylserine (ditetradec-7-enoyl, n-C14:1) in the cytosol. Phosphatidylserine syntase (n-C14:1) (EC 2.7.8.8), encoded by BC05_RS08305.
- H+ + phosphatidylserine (ditetradec-7-enoyl, n-C14:1) => CO2 + phosphatidylethanolamine (ditetradec-7-enoyl, n-C14:1) in the cytosol. Phosphatidylserine decarboxylase (n-C14:1) (EC 4.1.1.65), encoded by BC05_RS00435.
- 1-tetradec-7-enoyl-sn-glycerol 3-phosphate + H2O => Glycerol 3-phosphate + H+ + tetradecenoate (n-C14:1) in the cytosol. Lysophospholipase L1 (2-acylglycerophosphotidate, n-C14:1) (EC 3.1.1.5), encoded by WP_000487652.1 or BC05_RS02180.
- Glycerol 3-phosphate + Palmitoyl-ACP (n-C16:0ACP) => 1-hexadecanoyl-sn-glycerol 3-phosphate + acyl carrier protein in the cytosol. glycerol-3-phosphate acyltransferase (C16:0) (EC 2.3.1.15), encoded by (BC05_RS01100 or WP_001272796.1) or (BC05_RS17525 and BC05_RS06085).
- 1-hexadecanoyl-sn-glycerol 3-phosphate + Palmitoyl-CoA (n-C16:0CoA) => CoA + 1,2-dihexadecanoyl-sn-glycerol 3-phosphate in the cytosol. palmitoyl-1-acylglycerol-3-phosphate O-acyltransferase (EC 2.3.1.51), encoded by WP_000965712.1 or BC05_RS06265.
- CTP + H+ + 1,2-dihexadecanoyl-sn-glycerol 3-phosphate => CDP-1,2-dihexadecanoylglycerol + Diphosphate in the cytosol. CDP-diacylglycerol synthetase (n-C16:0) (EC 2.7.7.41), encoded by WP_000922446.1 or BC05_RS23155 or BC05_RS15355 or WP_000890958.1.
- CDP-1,2-dihexadecanoylglycerol + H2O => CMP + 2 H+ + 1,2-dihexadecanoyl-sn-glycerol 3-phosphate in the cytosol. CDP-Diacylglycerol pyrophostatase (n-C16:0) (EC 3.6.1.26), encoded by WP_000708998.1 or BC05_RS01740.
- CDP-1,2-dihexadecanoylglycerol + Glycerol 3-phosphate => CMP + H+ + Phosphatidylglycerophosphate (dihexadecanoyl, n-C16:0) in the cytosol. Phosphatidylglycerol synthase (n-C16:0) (EC 2.7.8.5), encoded by BC05_RS12475 or BC05_RS15360 or WP_001160187.1.
- H2O + Phosphatidylglycerophosphate (dihexadecanoyl, n-C16:0) => Phosphatidylglycerol (dihexadecanoyl, n-C16:0) + phosphate in the cytosol. phosphatidylglycerol phosphate phosphatase (n-C16:0) (EC 3.1.3.27), encoded by (BC05_RS21795 or WP_000154043.1) or (BC05_RS15790 or WP_001256538.1).
- CDP-1,2-dihexadecanoylglycerol + L-serine => CMP + H+ + phosphatidylserine (dihexadecanoyl, n-C16:0) in the cytosol. Phosphatidylserine syntase (n-C16:0) (EC 2.7.8.8), encoded by BC05_RS08305.
- H+ + phosphatidylserine (dihexadecanoyl, n-C16:0) => CO2 + phosphatidylethanolamine (dihexadecanoyl, n-C16:0) in the cytosol. Phosphatidylserine decarboxylase (n-C16:0) (EC 4.1.1.65), encoded by BC05_RS00435.
- 1-hexadecanoyl-sn-glycerol 3-phosphate + Palmitoyl-ACP (n-C16:0ACP) => acyl carrier protein + 1,2-dihexadecanoyl-sn-glycerol 3-phosphate in the cytosol. 1-hexadecanoyl-sn-glycerol 3-phosphate O-acyltransferase (n-C16:0) (EC 2.3.1.51), encoded by WP_000965712.1 or BC05_RS06265.
- 1-hexadecanoyl-sn-glycerol 3-phosphate + H2O => Glycerol 3-phosphate + H+ + Hexadecanoate (n-C16:0) in the cytosol. Lysophospholipase L1 (2-acylglycerophosphotidate, n-C16:0) (EC 3.1.1.5), encoded by WP_000487652.1 or BC05_RS02180.
- Glycerol 3-phosphate + cis-hexadec-9-enoyl-[acyl-carrier protein] (n-C16:1) => 1-hexadec-9-enoyl-sn-glycerol 3-phosphate + acyl carrier protein in the cytosol. glycerol-3-phosphate acyltransferase (C16:1) (EC 2.3.1.15), encoded by (WP_001272796.1 or BC05_RS01100) or (BC05_RS17525 and BC05_RS06085).
- 1-hexadec-9-enoyl-sn-glycerol 3-phosphate + cis-hexadec-9-enoyl-[acyl-carrier protein] (n-C16:1) => acyl carrier protein + 1,2-dihexadec-9-enoyl-sn-glycerol 3-phosphate in the cytosol. 1-hexadec-7-enoyl-sn-glycerol 3-phosphate O-acyltransferase (n-C16:1) (EC 2.3.1.51), encoded by WP_000965712.1 or BC05_RS06265.
- CTP + H+ + 1,2-dihexadec-9-enoyl-sn-glycerol 3-phosphate => CDP-1,2-dihexadec-9-enoylglycerol + Diphosphate in the cytosol. CDP-diacylglycerol synthetase (n-C16:1) (EC 2.7.7.41), encoded by BC05_RS15355 or WP_000890958.1 or BC05_RS23155 or WP_000922446.1.
- CDP-1,2-dihexadec-9-enoylglycerol + H2O => CMP + 2 H+ + 1,2-dihexadec-9-enoyl-sn-glycerol 3-phosphate in the cytosol. CDP-Diacylglycerol pyrophostatase (n-C16:1) (EC 3.6.1.26), encoded by BC05_RS01740 or WP_000708998.1.
- CDP-1,2-dihexadec-9-enoylglycerol + Glycerol 3-phosphate => CMP + H+ + Phosphatidylglycerophosphate (dihexadec-9-enoyl, n-C16:1) in the cytosol. Phosphatidylglycerol synthase (n-C16:1) (EC 2.7.8.5), encoded by BC05_RS15360 or WP_001160187.1 or BC05_RS12475.
- H2O + Phosphatidylglycerophosphate (dihexadec-9-enoyl, n-C16:1) => Phosphatidylglycerol (dihexadec-9-enoyl, n-C16:1) + phosphate in the cytosol. phosphatidylglycerol phosphate phosphatase (n-C16:1) (EC 3.1.3.27), encoded by (BC05_RS21795 or WP_000154043.1) or (BC05_RS15790 or WP_001256538.1).
- CDP-1,2-dihexadec-9-enoylglycerol + L-serine => CMP + H+ + phosphatidylserine (dihexadec-9-enoyl, n-C16:1) in the cytosol. Phosphatidylserine syntase (n-C16:1) (EC 2.7.8.8), encoded by BC05_RS08305.
- H+ + phosphatidylserine (dihexadec-9-enoyl, n-C16:1) => CO2 + phosphatidylethanolamine (dihexadec-9enoyl, n-C16:1) in the cytosol. Phosphatidylserine decarboxylase (n-C16:1) (EC 4.1.1.65), encoded by BC05_RS00435.
- 1-hexadec-9-enoyl-sn-glycerol 3-phosphate + H2O => Glycerol 3-phosphate + H+ + Hexadecenoate (n-C16:1) in the cytosol. Lysophospholipase L1 (2-acylglycerophosphotidate, n-C16:1) (EC 3.1.1.5), encoded by BC05_RS02180 or WP_000487652.1.
- Glycerol 3-phosphate + Octadecanoyl-ACP (n-C18:0ACP) => 1-octadecanoyl-sn-glycerol 3-phosphate + acyl carrier protein in the cytosol. glycerol-3-phosphate acyltransferase (C18:0) (EC 2.3.1.15), encoded by (BC05_RS01100 or WP_001272796.1) or (BC05_RS17525 and BC05_RS06085).
- 1-octadecanoyl-sn-glycerol 3-phosphate + Stearoyl-CoA (n-C18:0CoA) => CoA + 1,2-dioctadecanoyl-sn-glycerol 3-phosphate in the cytosol. stearoyl-1-acylglycerol-3-phosphate O-acyltransferase (EC 2.3.1.51), encoded by WP_000965712.1 or BC05_RS06265.
- CTP + H+ + 1,2-dioctadecanoyl-sn-glycerol 3-phosphate => CDP-1,2-dioctadecanoylglycerol + Diphosphate in the cytosol. CDP-diacylglycerol synthetase (n-C18:0) (EC 2.7.7.41), encoded by WP_000922446.1 or BC05_RS23155 or BC05_RS15355 or WP_000890958.1.
- CDP-1,2-dioctadecanoylglycerol + H2O => CMP + 2 H+ + 1,2-dioctadecanoyl-sn-glycerol 3-phosphate in the cytosol. CDP-Diacylglycerol pyrophostatase (n-C18:0) (EC 3.6.1.26), encoded by WP_000708998.1 or BC05_RS01740.
- CDP-1,2-dioctadecanoylglycerol + Glycerol 3-phosphate => CMP + H+ + Phosphatidylglycerophosphate (dioctadecanoyl, n-C18:0) in the cytosol. Phosphatidylglycerol synthase (n-C18:0) (EC 2.7.8.5), encoded by BC05_RS12475 or WP_001160187.1 or BC05_RS15360.
- H2O + Phosphatidylglycerophosphate (dioctadecanoyl, n-C18:0) => Phosphatidylglycerol (dioctadecanoyl, n-C18:0) + phosphate in the cytosol. phosphatidylglycerol phosphate phosphatase (n-C18:0) (EC 3.1.3.27), encoded by (BC05_RS21795 or WP_000154043.1) or (WP_001256538.1 or BC05_RS15790).
- CDP-1,2-dioctadecanoylglycerol + L-serine => CMP + H+ + phosphatidylserine (dioctadecanoyl, n-C18:0) in the cytosol. Phosphatidylserine syntase (n-C18:0) (EC 2.7.8.8), encoded by BC05_RS08305.
- H+ + phosphatidylserine (dioctadecanoyl, n-C18:0) => CO2 + phosphatidylethanolamine (dioctadecanoyl, n-C18:0) in the cytosol. Phosphatidylserine decarboxylase (n-C18:0) (EC 4.1.1.65), encoded by BC05_RS00435.
- 1-octadecanoyl-sn-glycerol 3-phosphate + Octadecanoyl-ACP (n-C18:0ACP) => acyl carrier protein + 1,2-dioctadecanoyl-sn-glycerol 3-phosphate in the cytosol. 1-octadecanoyl-sn-glycerol 3-phosphate O-acyltransferase (n-C18:0) (EC 2.3.1.51), encoded by BC05_RS06265 or WP_000965712.1.
- 1-octadecanoyl-sn-glycerol 3-phosphate + H2O => Glycerol 3-phosphate + H+ + octadecanoate (n-C18:0) in the cytosol. Lysophospholipase L1 (2-acylglycerophosphotidate, n-C18:0) (EC 3.1.1.5), encoded by BC05_RS02180 or WP_000487652.1.
- Glycerol 3-phosphate + cis-octadec-11-enoyl-[acyl-carrier protein] (n-C18:1) => 1-octadec-11-enoyl-sn-glycerol 3-phosphate + acyl carrier protein in the cytosol. glycerol-3-phosphate acyltransferase (C18:1) (EC 2.3.1.15), encoded by (WP_001272796.1 or BC05_RS01100) or (BC05_RS06085 and BC05_RS17525).
- 1-octadec-11-enoyl-sn-glycerol 3-phosphate + cis-octadec-11-enoyl-[acyl-carrier protein] (n-C18:1) => acyl carrier protein + 1,2-dioctadec-11-enoyl-sn-glycerol 3-phosphate in the cytosol. 1-octadec-7-enoyl-sn-glycerol 3-phosphate O-acyltransferase (n-C18:1) (EC 2.3.1.51), encoded by BC05_RS06265 or WP_000965712.1.
- CTP + H+ + 1,2-dioctadec-11-enoyl-sn-glycerol 3-phosphate => CDP-1,2-dioctadec-11-enoylglycerol + Diphosphate in the cytosol. CDP-diacylglycerol synthetase (n-C18:1) (EC 2.7.7.41), encoded by BC05_RS15355 or WP_000890958.1 or BC05_RS23155 or WP_000922446.1.
- CDP-1,2-dioctadec-11-enoylglycerol + H2O => CMP + 2 H+ + 1,2-dioctadec-11-enoyl-sn-glycerol 3-phosphate in the cytosol. CDP-Diacylglycerol pyrophostatase (n-C18:1) (EC 3.6.1.26), encoded by BC05_RS01740 or WP_000708998.1.
- CDP-1,2-dioctadec-11-enoylglycerol + Glycerol 3-phosphate => CMP + H+ + Phosphatidylglycerophosphate (dioctadec-11-enoyl, n-C18:1) in the cytosol. Phosphatidylglycerol synthase (n-C18:1) (EC 2.7.8.5), encoded by WP_001160187.1 or BC05_RS15360 or BC05_RS12475.
- H2O + Phosphatidylglycerophosphate (dioctadec-11-enoyl, n-C18:1) => Phosphatidylglycerol (dioctadec-11-enoyl, n-C18:1) + phosphate in the cytosol. phosphatidylglycerol phosphate phosphatase (n-C18:1) (EC 3.1.3.27), encoded by (WP_000154043.1 or BC05_RS21795) or (BC05_RS15790 or WP_001256538.1).
- CDP-1,2-dioctadec-11-enoylglycerol + L-serine => CMP + H+ + phosphatidylserine (dioctadec-11-enoyl, n-C18:1) in the cytosol. Phosphatidylserine syntase (n-C18:1) (EC 2.7.8.8), encoded by BC05_RS08305.
- H+ + phosphatidylserine (dioctadec-11-enoyl, n-C18:1) => CO2 + phosphatidylethanolamine (dioctadec-11-enoyl, n-C18:1) in the cytosol. Phosphatidylserine decarboxylase (n-C18:1) (EC 4.1.1.65), encoded by BC05_RS00435.
- 1-octadec-11-enoyl-sn-glycerol 3-phosphate + H2O => Glycerol 3-phosphate + H+ + octadecenoate (n-C18:1) in the cytosol. Lysophospholipase L1 (2-acylglycerophosphotidate, n-C18:1) (EC 3.1.1.5), encoded by BC05_RS02180 or WP_000487652.1.
- fa4coa,Anteiso-C15:0 CoA Anteisopentadecanoyl-CoA + Glycerol 3-phosphate + H+ => 1-anteisopentadecanoyl-sn-glycerol 3-phosphate (12-methyl-tetradecanoyl, anteiso-C15) + CoA in the cytosol. anteisopentadecanoyl-glycerol-3-phosphate O-acyltransferase (EC 2.3.1.15), encoded by (BC05_RS01100 or WP_001272796.1) or (BC05_RS17525 and BC05_RS06085).
- 1-anteisopentadecanoyl-sn-glycerol 3-phosphate (12-methyl-tetradecanoyl, anteiso-C15) + fa4coa,Anteiso-C15:0 CoA Anteisopentadecanoyl-CoA => CoA + H+ + 1,2-dianteisopentadecanoyl-sn-glycerol 3-phosphate (12-methyl-tetradecanoyl, anteiso-C15) in the cytosol. anteisopentadecanoyl-1-acylglycerol-3-phosphate O-acyltransferase (EC 2.3.1.51), encoded by WP_000965712.1 or BC05_RS06265.
- CTP + H+ + 1,2-dianteisopentadecanoyl-sn-glycerol 3-phosphate (12-methyl-tetradecanoyl, anteiso-C15) => CDP-1,2-dianteisopentadecanoylglycerol (12-methyl-tetradecanoyl, anteiso-C15) + Diphosphate in the cytosol. anteisopentadecanoyl-phosphatidate cytidylyltransferase (EC 2.7.7.41), encoded by BC05_RS23155 or WP_000922446.1 or BC05_RS15355 or WP_000890958.1.
- CDP-1,2-dianteisopentadecanoylglycerol (12-methyl-tetradecanoyl, anteiso-C15) + Glycerol 3-phosphate => CMP + H+ + Phosphatidylglycerophosphate (12-methyl-tetradecanoyl, anteiso-C15) in the cytosol. anteisopentadecanoyl-CDPdiacylglycerolsn-glycerol-3-phosphate 3-phosphatidyltransferase (EC 2.7.8.5), encoded by BC05_RS12475 or BC05_RS15360 or WP_001160187.1.
- H2O + Phosphatidylglycerophosphate (12-methyl-tetradecanoyl, anteiso-C15) => Phosphatidylglycerol (12-methyl-tetradecanoyl, anteiso-C15) + phosphate in the cytosol. anteisopentadecanoyl-Phosphatidylglycerophosphate phosphohydrolase (EC 3.1.3.27), encoded by (BC05_RS21795 or WP_000154043.1) or (WP_001256538.1 or BC05_RS15790).
- CDP-1,2-dianteisopentadecanoylglycerol (12-methyl-tetradecanoyl, anteiso-C15) + L-serine => CMP + H+ + Phosphatidylserine (12-methyl-tetradecanoyl, anteiso-C15) in the cytosol. anteisopentadecanoyl-CDPdiacylglycerol-serine O-phosphatidyltransferase (EC 2.7.8.8), encoded by BC05_RS08305.
- H+ + Phosphatidylserine (12-methyl-tetradecanoyl, anteiso-C15) => CO2 + Phosphatidylethanolamine (12-methyl-tetradecanoyl, anteiso-C15) in the cytosol. anteisopentadecanoyl-phosphatidylserine decarboxylase (EC 4.1.1.65), encoded by BC05_RS00435.
- fa12coa,Anteiso-C17:0 CoA Anteisoheptadecanoyl-CoA + Glycerol 3-phosphate => 1-anteisoheptadecanoyl-sn-glycerol 3-phosphate (14-methyl-hexadecanoyl, anteiso-C17) + CoA in the cytosol. anteisoheptadecanoyl-glycerol-3-phosphate O-acyltransferase (EC 2.3.1.15), encoded by (BC05_RS01100 or WP_001272796.1) or (BC05_RS17525 and BC05_RS06085).
- 1-anteisoheptadecanoyl-sn-glycerol 3-phosphate (14-methyl-hexadecanoyl, anteiso-C17) + fa12coa,Anteiso-C17:0 CoA Anteisoheptadecanoyl-CoA => CoA + 1,2-dianteisoheptadecanoyl-sn-glycerol 3-phosphate (14-methyl-hexadecanoyl, anteiso-C17) in the cytosol. anteisoheptadecanoyl-1-acylglycerol-3-phosphate O-acyltransferase (EC 2.3.1.51), encoded by BC05_RS06265 or WP_000965712.1.
- CTP + H+ + 1,2-dianteisoheptadecanoyl-sn-glycerol 3-phosphate (14-methyl-hexadecanoyl, anteiso-C17) => CDP-1,2-dianteisoheptadecanoylglycerol (14-methyl-hexadecanoyl, anteiso-C17) + Diphosphate in the cytosol. anteisoheptadecanoyl-phosphatidate cytidylyltransferase (EC 2.7.7.41), encoded by BC05_RS23155 or WP_000922446.1 or BC05_RS15355 or WP_000890958.1.
- CDP-1,2-dianteisoheptadecanoylglycerol (14-methyl-hexadecanoyl, anteiso-C17) + Glycerol 3-phosphate => CMP + H+ + Phosphatidylglycerophosphate (14-methyl-hexadecanoyl, anteiso-C17) in the cytosol. anteisoheptadecanoyl-CDPdiacylglycerolsn-glycerol-3-phosphate 3-phosphatidyltransferase (EC 2.7.8.5), encoded by BC05_RS15360 or WP_001160187.1 or BC05_RS12475.
- H2O + Phosphatidylglycerophosphate (14-methyl-hexadecanoyl, anteiso-C17) => Phosphatidylglycerol (14-methyl-hexadecanoyl, anteiso-C17) + phosphate in the cytosol. anteisoheptadecanoyl-Phosphatidylglycerophosphate phosphohydrolase (EC 3.1.3.27), encoded by (BC05_RS21795 or WP_000154043.1) or (WP_001256538.1 or BC05_RS15790).
- CDP-1,2-dianteisoheptadecanoylglycerol (14-methyl-hexadecanoyl, anteiso-C17) + L-serine => CMP + H+ + Phosphatidylserine (14-methyl-hexadecanoyl, anteiso-C17) in the cytosol. anteisoheptadecanoyl-CDPdiacylglycerol-serine O-phosphatidyltransferase (EC 2.7.8.8), encoded by BC05_RS08305.